Linoleate metabolism in Homo sapiens
Subsystem of Generic genome-scale metabolic model of Homo sapiens (jyryu3161/troppo), a genome-scale metabolic model of Homo sapiens. It holds 20 reactions and 61 genes.

1. HMR_2439, EC 1.13.11.45
   linoleate + O2 => 11-HpODE  (cytosol)
   Evidence: PMID 11686005
   KEGG R05718; MetaNetX MNXR103889

2. Linoleate 13S-Lipoxygenase (HMR_2440), EC 1.13.11.12, 1.13.11.33
   linoleate + O2 => 13(S)-HPODE  (cytosol)
   Genes: ALOX15 or ALOX15B
   KEGG R03626; MetaNetX MNXR101097

3. HMR_2441, EC 1.11.1.9
   13(S)-HPODE + H+ + NADPH => 13(S)-HODE + H2O + NADP+  (cytosol)
   Genes: GPX7 or PRDX6 or GPX8 or GPX4 or GPX2 or GPX6 or GPX3 or GPX5 or GPX1

4. HMR_2442
   13(S)-HPODE + H2O <=> 4-hydroperoxy-2-nonenal + nonanoic acid  (cytosol)
   Evidence: PMID 11408659, 11686005
   MetaNetX MNXR103890

5. HMR_2453
   4-hydroperoxy-2-nonenal <=> 4-oxo-2-nonenal + H2O  (cytosol)
   Evidence: PMID 11408659, 11686005
   MetaNetX MNXR103656

6. HMR_2451
   1-hydroperoxy-8-carboxyoctyl-3,4-epoxynon-(2E)-enyl-ether <=> 4-oxo-2-nonenal + azelaic acid + 3 H+  (cytosol)
   Evidence: PMID 11686005, 11408659
   MetaNetX MNXR103893

7. HMR_2452
   1-hydroperoxy-8-carboxyoctyl-3,4-epoxynon-(2E)-enyl-ether <=> 3,4-epoxynonanal + azelaic acid + H+  (cytosol)
   Evidence: PMID 11686005, 11408659
   MetaNetX MNXR103892

8. HMR_2454
   3,4-epoxynonanal <=> 4-hydroxy-2-nonenal  (cytosol)
   Evidence: PMID 11686005, 11408659
   MetaNetX MNXR103891

9. HMR_2443
   13(S)-HPODE + ferricytochrome C + H+ <=> 13-oxy-radical-octadecadienoate + ferrocytochrome C + H2O  (cytosol)

10. HMR_2455, EC 1.14.14.1
   H+ + linoleate + NADPH + O2 => 9(10)-EpOME + H2O + NADP+  (cytosol)
   Genes: CYP3A43 or CYP2D6 or CYP3A5 or CYP2C18 or CYP2E1 or CYP2J2 or CYP19A1 or CYP1B1 or CYP2C9 or CYP2C8 or CYP1A1 or CYP1A2 or CYP4B1 or CYP2U1 or CYP3A4 or CYP3A7 or CYP2C19 or CYP2S1 or CYP4F11 or CYP4Z1 or CYP4F12 or CYP4X1 or CYP4F8 or CYP2B6 or CYP2F1 or CYP2A13 or CYP2A7 or CYP2A6
   KEGG R07055; MetaNetX MNXR110765

11. HMR_2459, EC 3.3.2.9, 3.3.2.10
   9(10)-EpOME + H2O <=> 9,10-hydroxyoctadec-12(Z)-enoate  (cytosol)
   Genes: EPHX2 or EPHX1
   Evidence: PMID 10933884
   KEGG R07122; MetaNetX MNXR103854

12. HMR_2463, EC 2.4.1.17
   10-hydroxy-octadec-(12Z)-enoate-9-beta-D-glucuronide + H+ + UDP <=> 9,10-hydroxyoctadec-12(Z)-enoate + UDP-glucuronate  (cytosol)
   Genes: UGT2B10 or UGT2A3 or UGT2B28 or UGT3A1 or UGT2B4 or UGT1A6 or UGT3A2 or UGT2B7 or UGT2A1 or UGT2B15 or UGT2B17 or UGT2B11 or UGT1A5 or UGT1A9 or UGT1A1 or UGT1A8 or UGT1A10 or UGT1A3 or UGT1A7 or UGT1A4
   Evidence: PMID 10933884

13. HMR_2467, EC 2.4.1.17
   12,13-hydroxyoctadec-9(z)-enoate + UDP-glucuronate <=> 12-hydroxy-13-O-D-glucuronoside-octadec-(9Z)-enoate + H+ + UDP  (cytosol)
   Genes: UGT2B10 or UGT2A3 or UGT2B28 or UGT3A1 or UGT2B4 or UGT1A6 or UGT3A2 or UGT2B7 or UGT2A1 or UGT2B15 or UGT2B17 or UGT2B11 or UGT1A5 or UGT1A9 or UGT1A1 or UGT1A8 or UGT1A10 or UGT1A3 or UGT1A7 or UGT1A4
   Evidence: PMID 10933884

14. HMR_2469, EC 2.4.1.17
   12,13-hydroxyoctadec-9(z)-enoate + UDP-glucuronate <=> 12-O-D-glucuronoside-13-hydroxyoctadec-(9Z)-enoate + H+ + UDP  (cytosol)
   Genes: UGT2B10 or UGT2A3 or UGT2B28 or UGT3A1 or UGT2B4 or UGT1A6 or UGT3A2 or UGT2B7 or UGT2A1 or UGT2B15 or UGT2B17 or UGT2B11 or UGT1A5 or UGT1A9 or UGT1A1 or UGT1A8 or UGT1A10 or UGT1A3 or UGT1A7 or UGT1A4
   Evidence: PMID 10933884

15. HMR_2456, EC 1.14.14.1
   H+ + linoleate + NADPH + O2 => 9(10)-EpOME + H2O + NADP+  (endoplasmic reticulum)
   Genes: CYP3A43 or CYP2D6 or CYP3A5 or CYP2C18 or CYP2E1 or CYP2J2 or CYP19A1 or CYP1B1 or CYP2C9 or CYP2C8 or CYP1A1 or CYP1A2 or CYP4B1 or CYP2U1 or CYP3A4 or CYP3A7 or CYP2C19 or CYP2S1 or CYP4F11 or CYP4Z1 or CYP4F12 or CYP4X1 or CYP4F8 or CYP2B6 or CYP2F1 or CYP2A13 or CYP2A7 or CYP2A6
   KEGG R07055; MetaNetX MNXR110765

16. HMR_2460, EC 3.3.2.9, 3.3.2.10
   9(10)-EpOME + H2O <=> 9,10-hydroxyoctadec-12(Z)-enoate  (endoplasmic reticulum)
   Genes: EPHX2 or EPHX1
   Evidence: PMID 10933884
   KEGG R07122; MetaNetX MNXR103854

17. Unspecific Monooxygenase (HMR_2457), EC 1.14.14.1
   H+ + linoleate + NADPH + O2 => 12(13)-EpOME + H2O + NADP+  (cytosol)
   Genes: CYP3A43 or CYP2D6 or CYP3A5 or CYP2C18 or CYP2E1 or CYP2J2 or CYP19A1 or CYP1B1 or CYP2C9 or CYP2C8 or CYP1A1 or CYP1A2 or CYP4B1 or CYP2U1 or CYP3A4 or CYP3A7 or CYP2C19 or CYP2S1 or CYP4F11 or CYP4Z1 or CYP4F12 or CYP4X1 or CYP4F8 or CYP2B6 or CYP2F1 or CYP2A13 or CYP2A7 or CYP2A6
   KEGG R07056; MetaNetX MNXR110766

18. HMR_2465, EC 3.3.2.9, 3.3.2.10
   12(13)-EpOME + H2O <=> 12,13-hydroxyoctadec-9(z)-enoate  (cytosol)
   Genes: EPHX2 or EPHX1
   Evidence: PMID 10933884
   MetaNetX MNXR103853

19. HMR_2458, EC 1.14.14.1
   H+ + linoleate + NADPH + O2 => 12(13)-EpOME + H2O + NADP+  (endoplasmic reticulum)
   Genes: CYP3A43 or CYP2D6 or CYP3A5 or CYP2C18 or CYP2E1 or CYP2J2 or CYP19A1 or CYP1B1 or CYP2C9 or CYP2C8 or CYP1A1 or CYP1A2 or CYP4B1 or CYP2U1 or CYP3A4 or CYP3A7 or CYP2C19 or CYP2S1 or CYP4F11 or CYP4Z1 or CYP4F12 or CYP4X1 or CYP4F8 or CYP2B6 or CYP2F1 or CYP2A13 or CYP2A7 or CYP2A6
   KEGG R07056; MetaNetX MNXR110766

20. HMR_2466, EC 3.3.2.9, 3.3.2.10
   12(13)-EpOME + H2O <=> 12,13-hydroxyoctadec-9(z)-enoate  (endoplasmic reticulum)
   Genes: EPHX2 or EPHX1
   Evidence: PMID 10933884
   MetaNetX MNXR103853